One subsystem of SRR9274719.asm1 (Gibbons-Lab/2021_microbiome_course_data), a genome-scale metabolic model of an organism or community that the file does not name: 41 reactions and 24 genes.
The model file names no subsystems; reactions are grouped by the subsystem or pathway that their identifiers have in BiGG, VMH, KEGG or MetaCyc, so a group may be only a fragment of its pathway.

reaction | equation | compartment | EC | gene rule | PMID
2-Acetolactate methylmutase | (S)-2-Acetolactate -> 2-Oxo-3-hydroxyisovalerate | cytosol | - | k141_34_94 | -
(R)-2,3-Dihydroxy-3-methylbutanoate:NADP+ oxidoreductase | (R)-2,3-Dihydroxy-3-methylbutanoate + Nicotinamide adenine dinucleotide phosphate <-> 2-Oxo-3-hydroxyisovalerate + H+ + Nicotinamide adenine dinucleotide phosphate - reduced | cytosol | - | k141_34_94 | -
2 methylbutanal dehydrogenase acid forming | 2 methylbutyraldehyde + H2O + Nicotinamide adenine dinucleotide <-> 2 methyl butanoic acid + 2 H+ + Nicotinamide adenine dinucleotide - reduced | cytosol | - | - | -
Acetolactate synthase | (S)-2-Acetolactate + Thiamine diphosphate <-> Hydroxy ethyl Thiamin diphosphate + Pyruvate | cytosol | 2.2.1.6 | k141_34_255 | -
O3-Acetyl-L-serine acetate-lyase (adding hydrogen sulfide) | O-Acetyl-L-serine + Reduced thioredoxin + Thiosulfate -> Acetate + L-Cysteine + Sulfite + Oxidized thioredoxin + H+ | cytosol | - | k141_38_103 | -
Aspartate transaminase | 2-Oxoglutarate + L-Cysteine -> L-Glutamate + Mercaptopyruvate | cytosol | - | k141_34_279 | -
Aminopeptidase | Ala L glu L + H2O <-> L-Alanine + L-Glutamate | cytosol | - | k141_28_123 | -
L-alanine dehydrogenase | L-Alanine + H2O + Nicotinamide adenine dinucleotide -> H+ + Nicotinamide adenine dinucleotide - reduced + Ammonium + Pyruvate | cytosol | 1.4.1.1 | k141_62_115 | -
Aminopeptidase | Ala L asp L + H2O <-> L-Alanine + L-Aspartate | cytosol | - | k141_28_123 | -
Aminopeptidase | H2O + H+ + Met L ala L C8H16N2O3S <-> L-Alanine + L-Methionine | cytosol | - | k141_28_123 | -
Aminopeptidase | Gly asp L + H2O <-> L-Aspartate + Glycine | cytosol | - | k141_28_123 | -
Argininosuccinate synthase, reversible | L-Aspartate + ATP + L-Citrulline -> AMP + N(omega)-(L-Arginino)succinate + Diphosphate + H+ | cytosol | - | k141_41_144 | -
Aminopeptidase | Gly asn L + H2O <-> L-Asparagine + Glycine | cytosol | - | k141_28_123 | -
Aminopeptidase | Gly glu L + H2O <-> L-Glutamate + Glycine | cytosol | - | k141_28_123 | -
Ornithine transacetylase | N2-Acetyl-L-ornithine + L-Glutamate <-> N-Acetyl-L-glutamate + Ornithine | cytosol | 2.3.1.35 | k141_41_149 | -
Ornithine carbamoyltransferase | Carbamoyl phosphate + Ornithine <-> L-Citrulline + H+ + Phosphate | cytosol | - | k141_41_146 | -
Aminopeptidase | Gly pro L C7H12N2O3 + H2O -> Glycine + H+ + L-Proline | cytosol | - | k141_28_123 | -
Aminopeptidase | H2O + Proline-histidine-glutamine tripeptide -> L-Glutamate + L-Histidine + L-Proline | cytosol | - | k141_28_123 | -
Aminopeptidase | H2O + Serine-glutamine-glycine tripeptide -> L-Glutamate + Glycine + L-Serine | cytosol | - | k141_28_123 | -
Carbamoyl-phosphate synthase (glutamine-hydrolysing) | 2 ATP + L-Glutamine + H2O + Bicarbonate -> 2 ADP + Carbamoyl phosphate + L-Glutamate + 2 H+ + Phosphate | cytosol | - | k141_57_88 and k141_57_89 | -
Chorismate synthase | 5-O-(1-Carboxyvinyl)-3-phosphoshikimate -> Chorismate + Phosphate | cytosol | - | k141_62_94 | -
Cystathionine gamma-lyase | O-Acetyl-L-serine + L-Homocysteine -> Acetate + L-Cystathionine + H+ | cytosol | - | k141_38_104 | -
3-dehydroquinate synthase | 2-Dehydro-3-deoxy-D-arabino-heptonate 7-phosphate -> 3-Dehydroquinate + Phosphate | cytosol | - | k141_62_95 | -
Homoserine kinase | ATP + L-Homoserine -> ADP + O-Phospho-L-homoserine + H+ | cytosol | - | k141_48_83 | -
3-isopropylmalate dehydrogenase | 3-Carboxy-2-hydroxy-4-methylpentanoate + Nicotinamide adenine dinucleotide -> (2S)-2-isopropyl-3-oxosuccinate + H+ + Nicotinamide adenine dinucleotide - reduced | cytosol | - | k141_6_23 | -
(2S)-2-isopropyl-3-oxosuccinate decarboxylation (spontaneous) | (2S)-2-isopropyl-3-oxosuccinate + H+ -> 4-Methyl-2-oxopentanoate + CO2 | cytosol | - | - | -
L-Histidinol NAD oxidoreductase | L-Histidinol + Nicotinamide adenine dinucleotide -> H+ + L-Histidinal + Nicotinamide adenine dinucleotide - reduced | cytosol | - | k141_28_75 | -
L-Histidinal NAD oxidoreductase | H2O + L-Histidinal + Nicotinamide adenine dinucleotide -> 2 H+ + L-Histidine + Nicotinamide adenine dinucleotide - reduced | cytosol | - | k141_28_75 | -
5-methyltetrahydropteroyltriglutamate methyltransferase | S-Adenosyl-L-homocysteine + H+ + 5 Methyltetrahydropteroyltri L glutamate C25H36N8O12 <-> S-Adenosyl-L-methionine + Tetrahydropteroyltri L glutamate C24H34N8O12 | cytosol | - | k141_62_149 | -
Pyridoxal-5-phosphate synthase | Glyceraldehyde 3-phosphate + L-Glutamine + Alpha-D-Ribose 5-phosphate -> L-Glutamate + 3 H2O + H+ + Phosphate + Pyridoxal 5'-phosphate | cytosol | - | k141_48_91 and k141_48_92 | -
Pyridoxal-5-phosphate synthase | Glyceraldehyde 3-phosphate + L-Glutamine + D-Ribulose 5-phosphate -> L-Glutamate + 3 H2O + H+ + Phosphate + Pyridoxal 5'-phosphate | cytosol | - | k141_48_91 and k141_48_92 | -
Phosphoribosyl-ATP pyrophosphatase | H2O + 1-(5-Phosphoribosyl)-ATP -> Diphosphate + 1-(5-Phosphoribosyl)-AMP + H+ | cytosol | - | k141_62_180 | -
2 oxobutanoyl coa phosphotransacetylation | 2-Methylbutanoyl-CoA + Phosphate -> 2 methylbutanoyl p + Coenzyme A | cytosol | - | k141_62_77 | -
2 methylbutanoyl p acyl kinase | 2 methylbutanoyl p + ADP -> 2 methyl butanoic acid + ATP | cytosol | - | k141_62_78 | -
Isovaleryl coa phosphotransacetylation | Isovaleryl-CoA + Phosphate -> Coenzyme A + Isovaleryl phosphate | cytosol | - | k141_62_77 | -
Isovaleryl p acyl kinase | ADP + Isovaleryl phosphate -> 3 methylbutanoic acid + ATP | cytosol | - | k141_62_78 | -
Isobutyryl phosphotransacetylase | Isobutyryl-CoA + Phosphate -> Coenzyme A + Isobutyryl phosphate | cytosol | - | k141_62_77 | -
Isobutyryl p acyl kinase | ADP + Isobutyryl phosphate -> 2 methylpropanoic acid + ATP | cytosol | - | k141_62_78 | -
2 methylpropanoic acid transport H symport | 2 methylpropanoic acid [cytosol] + H+ [cytosol] <-> 2 methylpropanoic acid [extracellular space] + H+ [extracellular space] | several | - | - | -
Phospho-threonine phosphatase | H2O + L-Threonine O-3-phosphate <-> Phosphate + L-Threonine | cytosol | - | k141_34_51 | -
Phenylpyruvate oxidation chemical | O2 + Phenylpyruvate -> Benzaldehyde + H+ + Oxalate | cytosol | - | - | -

Subsystem: Amino Acid Metabolism